One subsystem of MEint2729Balanced (celawson87/reverseEcology), a genome-scale metabolic model of an organism or community that the file does not name: 11 reactions and 2 genes.

reaction | equation | compartment | EC | gene rule | PMID
isopentadecanoyl-lipoteichoic acid synthesis (n=24), linked, glucose substituted | Isopentadecanoyllipoteichoic acid (n=24), linked, unsubstituted + 24 UDP-glucose <-> Isopentadecanoyllipoteichoic acid (n=24), linked, glucose substituted + 24 UDP | cytoplasm | 2.4.1.52 | kb|g.236111.CDS.748 | -
Poly(glycerol-phosphate) alpha-glucosyltransferase | 45 UDP-glucose + Prenol-45n teichoic acid <-> 45 UDP + Prenol-45n teichoic acid-glucose substituted | cytoplasm | 2.4.1.52 | kb|g.236111.CDS.748 | -
anteisoheptadecanoyl-lipoteichoic acid synthesis (n=24), linked, glucose substituted | 24 UDP-glucose + Anteisoheptadecanoyllipoteichoic acid (n=24), linked, unsubstituted <-> 24 UDP + Anteisoheptadecanoyllipoteichoic acid (n=24), linked, glucose substituted | cytoplasm | 2.4.1.52 | kb|g.236111.CDS.748 | -
anteisopentadecanoyl-lipoteichoic acid synthesis (n=24), linked, glucose substituted | 24 UDP-glucose + Anteisopentadecanoyllipoteichoic acid (n=24), linked, unsubstituted <-> 24 UDP + Anteisopentadecanoyllipoteichoic acid (n=24), linked, glucose substituted | cytoplasm | 2.4.1.52 | kb|g.236111.CDS.748 | -
Undecaprenyl-diphosphate phosphohydrolase | H2O + Bactoprenyl diphosphate -> H+ + Phosphate + Undecaprenylphosphate | cytoplasm | 3.6.1.27 | kb|g.236111.CDS.839 | -
palmitoyl-lipoteichoic acid synthesis (n=24), linked, glucose substituted | 24 UDP-glucose + Palmitoyllipoteichoic acid (n=24), linked, unsubstituted <-> 24 UDP + Palmitoyllipoteichoic acid (n=24), linked, glucose substituted | cytoplasm | 2.4.1.52 | kb|g.236111.CDS.748 | -
isohexadecanoyl-lipoteichoic acid synthesis (n=24), linked, glucose substituted | 24 UDP-glucose + Isohexadecanoyllipoteichoic acid (n=24), linked, unsubstituted <-> 24 UDP + Isohexadecanoyllipoteichoic acid (n=24), linked, glucose substituted | cytoplasm | 2.4.1.52 | kb|g.236111.CDS.748 | -
isotetradecanoyl-lipoteichoic acid synthesis (n=24), linked, glucose substituted | 24 UDP-glucose + Isotetradecanoyllipoteichoic acid (n=24), linked, unsubstituted <-> 24 UDP + Isotetradecanoyllipoteichoic acid (n=24), linked, glucose substituted | cytoplasm | 2.4.1.52 | kb|g.236111.CDS.748 | -
myristoyl-lipoteichoic acid synthesis (n=24), linked, glucose substituted | 24 UDP-glucose + Myristoyllipoteichoic acid (n=24), linked, unsubstituted <-> 24 UDP + Myristoyllipoteichoic acid (n=24), linked, glucose substituted | cytoplasm | 2.4.1.52 | kb|g.236111.CDS.748 | -
stearoyl-lipoteichoic acid synthesis (n=24), linked, glucose substituted | 24 UDP-glucose + Stearoyllipoteichoic acid (n=24), linked, unsubstituted <-> 24 UDP + Stearoyllipoteichoic acid (n=24), linked, glucose substituted | cytoplasm | 2.4.1.52 | kb|g.236111.CDS.748 | -
isoheptadecanoyl-lipoteichoic acid synthesis (n=24), linked, glucose substituted | 24 UDP-glucose + Isoheptadecanoyllipoteichoic acid (n=24), linked, unsubstituted <-> 24 UDP + Isoheptadecanoyllipoteichoic acid (n=24), linked, glucose substituted | cytoplasm | 2.4.1.52 | kb|g.236111.CDS.748 | -

Subsystem: Teichoic and lipoteichoic acids biosynthesis